One subsystem of AGORA 1.03 Lactobacillus plantarum WCFS1, a genome-scale metabolic model of Lactobacillus plantarum WCFS1: 11 reactions and 6 genes.

1. Formate Dehydrogenase, EC 1.2.1.2
   Formate + NAD+ => CO2 + NADH  (cytosol)

2. Glycolaldehyde Dehydrogenase, EC 1.2.1.21
   glycolaldehyde + H2O + NAD+ => glycolate + 2 H+ + NADH  (cytosol)

3. Glycolate dehydrogenase (NAD)
   glycolate + NAD+ <=> glyoxylate + H+ + NADH  (cytosol)

4. glyoxalate carboligase, EC 4.1.1.47
   2 glyoxylate + H+ => 2-Hydroxy-3-oxopropanoate + CO2  (cytosol)

5. tartronate semialdehyde reductase, EC 1.1.1, 1.1.1.60
   2-Hydroxy-3-oxopropanoate + H+ + NADH <=> D-glycerate + NAD+  (cytosol)
   Genes: 220668.9.peg.2140

6. tartronate semialdehyde reductase, NADP
   2-Hydroxy-3-oxopropanoate + H+ + NADPH => D-glycerate + NADP+  (cytosol)
   Genes: 220668.9.peg.2140

7. Glyoxylate Oxidase
   glyoxylate + H2O + NAD+ => 2 H+ + NADH + oxalate(2-)  (cytosol)
   Genes: 220668.9.peg.38

8. Glycolate dehydrogenase (NAD), EC 1.1.1.26, 1.1.1.29, 1.1.1.79
   glyoxylate + H+ + NADH => glycolate + NAD+  (cytosol)
   Genes: 220668.9.peg.662

9. Glycolate Dehydrogenase (NADP), EC 1.1.1.79
   glyoxylate + H+ + NADPH => glycolate + NADP+  (cytosol)
   Genes: 220668.9.peg.662

10. Phosphoglycolate Phosphatase, EC 3.1.3.18
   2-phosphonatoglycolate(3-) + H2O => glycolate + phosphate  (cytosol)
   Genes: 220668.9.peg.1629

11. L(+)-tartrate dehydratase, EC 4.2.1.32
   L-tartrate => H2O + Oxaloacetate  (cytosol)
   Genes: 220668.9.peg.923 and 220668.9.peg.924

Subsystem: Glyoxylate and dicarboxylate metabolism